One subsystem of Halomonas_elongata_Model (EnuhBlaise/Halomonas-elongata-Genome-Scale-Model), a genome-scale metabolic model of Halomonas elongata: 3 reactions and 5 genes.
The model file names no subsystems; reactions are grouped by the subsystem or pathway that their identifiers have in BiGG, VMH, KEGG or MetaCyc, so a group may be only a fragment of its pathway.

1. Acetyl-CoA synthase (propionate), EC 6.2.1.17
   ATP + Coenzyme A + Propionate (n-C3:0) -> AMP + Propanoyl-CoA + Diphosphate  (cytosol)
   Genes: fig_6666666_879901_peg_253 or fig_6666666_879901_peg_2881

2. Propionyl-CoA carboxylase, EC 6.4.1.3
   ATP + Bicarbonate + Propanoyl-CoA -> ADP + H+ + (S)-Methylmalonyl-CoA + Phosphate  (cytosol)

3. (S)-Methylmalonate semialdehyde:NAD+ oxidoreductase (CoA-propanoylating), EC 1.2.1.27
   Coenzyme A + Nicotinamide adenine dinucleotide + (S)-Methylmalonate semialdehyde -> CO2 + Nicotinamide adenine dinucleotide - reduced + Propanoyl-CoA  (cytosol)
   Genes: fig_6666666_879901_peg_1251 or fig_6666666_879901_peg_3084 or fig_6666666_879901_peg_587

Subsystem: Propanoate metabolism